Organism: Saccharomyces cerevisiae
Category: Metabolic

Description
The biosynthesis of cardiolipin (CL) begins in the endoplasmic reticulum. Glycerone phosphate interacts with an NADPH resulting in the release of NADP and glycerol 3-phosphate. Glycerol 3-phosphate reacts with glycerol-3-phosphate O-acyltransferase resulting in the release of 1-acyl-sn-glycerol 3-phosphate (lysophosphatidic acid or LysoPA). The resulting compound reacts with an acyl-CoA via lysophosphatidate acyltransferase, resulting in the release of a phosphatidic acid (PA or 1,2-diacyl-sn-glycerol 3-phosphate). Phosphatidic acid is transported to the mitochondrial outer membrane. Once in, it gets transported into the mitochondrial inner membrane. The phosphatidic acid reacts with cytidine triphosphate through a phosphatidate cytidyltransferase resulting in the release of a CDP-diacylglycerol (CDP-DG). The resulting compound reacts with a glycerol 3-phosphate through a CDP-diacylglycerol-glycerol-3-phosphate 3-phosphatidyltransferase resulting in the release of cytidine monophosphate and phosphatidylglycerophosphate (PGP). PGP reacts with phosphatidylglycerophosphatase GEP4 resulting in the release of phosphatidylglycerol (PG). PG reacts with a CDP-DG through a cardiolipin synthase resulting in the release of CL and cytidine monophosphate. Cardiolipin remodelling begins with the removal of an acyl chain to form 1-monolysocardiolipin (1-MLCL) via the lipase Cld1p. This is followed by the enzyme Taz1p transferring an acyl chain from a phospholipid (e.g. phosphatidylcholine) to reform cardiolipin.

Reactions
1. Hydrogen Ion + Glycerone phosphate + NADPH => NADP + Glycerol 3-phosphate
2. (2E)-Hexadecenoyl-CoA + Glycerol 3-phosphate => Coenzyme A + 1-palmitoylglycerol 3-phosphate; enzyme: Glycerol-3-phosphate O-acyltransferase (GPT2, SCT1)
3. Palmityl-CoA + 1-palmitoylglycerol 3-phosphate => Coenzyme A + PA(14:0/14:1(11Z)); enzyme: oleoyl-CoA: lysophosphatidate acyltransferase (LOA1, ALE1, TGL4, SLC1, TGL5)
4. Transport: PA(14:0/14:1(11Z)) [Mitochondrial Outer Membrane] => PA(14:0/14:1(11Z)) [Inner Membrane]; transporter: Ups1/Mdm35p heterodimer (UPS1, MDM35)
5. Transport: PA(14:0/14:1(11Z)) [Endoplasmic Reticulum] => PA(14:0/14:1(11Z)) [Mitochondrial Outer Membrane]; transporter: ERMES COMPLEX (MMM1, MDM12, MDM10, MDM34)
6. PA(14:0/14:1(11Z)) + Cytidine triphosphate + Hydrogen Ion => CDP-DG(14:0/14:1(11Z)) + Pyrophosphate; enzyme: Phosphatidate cytidylyltransferase (CDS1, TAM41); EC 2.7.7.41
7. CDP-DG(14:0/14:1(11Z)) + Glycerol 3-phosphate => Cytidine monophosphate + PGP(16:0/16:0) + Hydrogen Ion; enzyme: CDP-diacylglycerol--glycerol-3-phosphate 3-phosphatidyltransferase (PGS1); EC 2.7.8.5
8. Water + PGP(16:0/16:0) => PG(16:0/16:0) + Phosphate; enzyme: Phosphatidylglycerophosphatase GEP4, mitochondrial (GEP4); EC 3.1.3.27
9. CDP-DG(16:1(11Z)/26:1(9Z)) + PG(16:0/16:0) => Cytidine monophosphate + Hydrogen Ion + CL(14:0/14:1(11Z)/16:1(11Z)/26:1(9Z)); enzyme: Cardiolipin synthase (CMP-forming) (CRD1); EC 2.7.8.41
10. CL(14:0/14:1(11Z)/16:1(11Z)/26:1(9Z)) => CL(14:0/14:1(11Z)/16:1(11Z)/26:1(9Z)) (the change is not specified)
11. CL(14:0/14:1(11Z)/16:1(11Z)/26:1(9Z)) => 1-MLCL(0:0/16:0/16:0/16:0); enzyme: lipase Cldp1 (CENPK1137D_3078)
12. 1-MLCL(0:0/16:0/16:0/16:0) => 2-MLCL(16:0/16:0/16:0/0:0)
13. 2-MLCL(16:0/16:0/16:0/0:0) => 2-MLCL(16:0/16:0/16:0/0:0) (the change is not specified)
14. 2-MLCL(16:0/16:0/16:0/0:0) => CL(14:0/14:1(11Z)/16:1(11Z)/26:1(9Z)); enzyme: transacylase Taz1p (CENPK1137D_1833)

Proteins
Glycerol-3-phosphate O-acyltransferase 2 (GPT2, P36148); Glycerol-3-phosphate O-acyltransferase 1 (SCT1, P32784); acyl-CoA:lyso-phospholipid acyltransferase (ALE1, Q08548); Probable 1-acyl-sn-glycerol-3-phosphate acyltransferase (SLC1, P33333); Lipase 4 (TGL4, P36165); Lysophosphatidic acid:oleoyl-CoA acyltransferase 1 (LOA1, Q06508); Lipase 5 (TGL5, Q12043); CDP-diacylglycerol--glycerol-3-phosphate 3-phosphatidyltransferase (PGS1, P25578); Phosphatidate cytidylyltransferase, mitochondrial (TAM41, P53230); Phosphatidylglycerophosphatase GEP4, mitochondrial (GEP4, P38812); Protein UPS1, mitochondrial (UPS1, Q05776); Mitochondrial distribution and morphology protein 34 (MDM34, P53083); Phosphatidate cytidylyltransferase (CDS1, P38221); Mitochondrial distribution and morphology protein 35 (MDM35, O60200); Maintenance of mitochondrial morphology protein 1 (MMM1, P41800); Mitochondrial distribution and morphology protein 10 (MDM10, P18409); Mitochondrial distribution and morphology protein 12 (MDM12, Q92328); Cardiolipin synthase (CMP-forming) (CRD1, Q07560); lipase Cldp1 (CENPK1137D_3078, N1P9W4); transacylase Taz1p (CENPK1137D_1833, N1NWI7)

Metabolites
(2E)-Hexadecenoyl-CoA; 1-MLCL(0:0/16:0/16:0/16:0); 1-palmitoylglycerol 3-phosphate; 2-MLCL(16:0/16:0/16:0/0:0); CDP-DG(14:0/14:1(11Z)); CDP-DG(16:1(11Z)/26:1(9Z)); CL(14:0/14:1(11Z)/16:1(11Z)/26:1(9Z)); Coenzyme A; Cytidine monophosphate; Cytidine triphosphate; Glycerol 3-phosphate; Glycerone phosphate; Hydrogen Ion; NADP; NADPH; PA(14:0/14:1(11Z)); PG(16:0/16:0); PGP(16:0/16:0); Palmityl-CoA; Phosphate; Pyrophosphate; Water

Pathway: Cardiolipin Biosynthesis CL(14:0/14:1(11Z)/16:1(11Z)/26:1(9Z)) (SMP0007514, PW008372)